Nucleotide Salvage Pathway in Butyricicoccus pullicaecorum 1 2
Subsystem of EMBL GEMs Butyricicoccus pullicaecorum 1 2, a genome-scale metabolic model of Butyricicoccus pullicaecorum 1 2. It holds 82 reactions and 48 genes.
The model file names no subsystems; reactions are grouped by the subsystem or pathway that their identifiers have in BiGG, VMH, KEGG or MetaCyc, so a group may be only a fragment of its pathway.

- Adenosine + H+ + H2O => Inosine + Ammonium in the cytosol. Adenosine deaminase (EC 3.5.4.4), encoded by WP_016148446.1.
- Inosine + Phosphate <=> Hypoxanthine + Alpha-D-Ribose 1-phosphate in the cytosol. Purine-nucleoside phosphorylase (Inosine) (EC 2.4.2.15), encoded by WP_016147658.1.
- H2O + Hypoxanthine + NAD+ => H+ + NADH + Xanthine in the cytosol. Hypoxanthine dehydrogenase (EC 1.17.1.4), encoded by WP_016147716.1 or WP_016147717.1 or B5F17_RS00180 [WP_016148385_1] or (WP_016148537.1 and WP_016148538.1 and xdhC [WP_016148539_1]).
- Phosphate + Xanthosine <=> Alpha-D-Ribose 1-phosphate + Xanthine in the cytosol. Purine-nucleoside phosphorylase (Xanthosine) (EC 2.4.2.1), encoded by WP_016147658.1.
- Adenosine + Phosphate <=> Adenine + Alpha-D-Ribose 1-phosphate in the cytosol. Purine-nucleoside phosphorylase (Adenosine) (EC 2.4.2.1), encoded by WP_016147658.1.
- Adenine + H+ + H2O => Hypoxanthine + Ammonium in the cytosol. Adenine deaminase (EC 3.5.4.2), encoded by WP_016147045.1 or WP_016148446.1.
- Hypoxanthine + 5-Phospho-alpha-D-ribose 1-diphosphate => IMP + Diphosphate in the cytosol. Hypoxanthine phosphoribosyltransferase (Hypoxanthine) (EC 2.4.2.8), encoded by hpt [WP_040332940_1].
- Deoxyinosine + Phosphate <=> 2-Deoxy-D-ribose 1-phosphate + Hypoxanthine in the cytosol. Purine-nucleoside phosphorylase (Deoxyinosine) (EC 2.4.2.4), encoded by WP_016147658.1.
- Deoxyuridine + Phosphate <=> 2-Deoxy-D-ribose 1-phosphate + Uracil in the cytosol. Deoxyuridine phosphorylase (EC 2.4.2.4), encoded by WP_016147658.1.
- Deoxyadenosine + Phosphate <=> 2-Deoxy-D-ribose 1-phosphate + Adenine in the cytosol. Purine-nucleoside phosphorylase (Deoxyadenosine) (EC 2.4.2.1), encoded by WP_016147658.1.
- Deoxyguanosine + Phosphate <=> 2-Deoxy-D-ribose 1-phosphate + Guanine in the cytosol. Purine-nucleoside phosphorylase (Deoxyguanosine) (EC 2.4.2.4), encoded by WP_016147658.1.
- Guanine + H+ + H2O => Ammonium + Xanthine in the cytosol. Guanine deaminase (EC 3.5.4.3), encoded by WP_016146707.1 or WP_016148535.1.
- H2O + NAD+ + Xanthine => H+ + NADH + Urate in the cytosol. Xanthine dehydrogenase (EC 1.17.1.4), encoded by WP_016147716.1 or WP_016147717.1 or B5F17_RS00180 [WP_016148385_1] or (WP_016148537.1 and WP_016148538.1 and xdhC [WP_016148539_1]).
- 5-Phospho-alpha-D-ribose 1-diphosphate + Xanthine => Diphosphate + Xanthosine 5'-phosphate in the cytosol. Xanthine phosphoribosyltransferase (EC 2.4.2.8), encoded by B5F17_RS00770 [WP_016148269_1].
- Guanine + 5-Phospho-alpha-D-ribose 1-diphosphate => GMP + Diphosphate in the cytosol. Guanine phosphoribosyltransferase (EC 2.4.2.8), encoded by hpt [WP_040332940_1].
- ATP + GMP <=> ADP + GDP in the cytosol. Guanylate kinase (GMP:ATP) (EC 2.7.4.8), encoded by WP_016147825.1 or gmk [WP_040332466_1].
- Guanosine + Phosphate <=> Guanine + Alpha-D-Ribose 1-phosphate in the cytosol. Purine-nucleoside phosphorylase (Guanosine) (EC 2.4.2.15), encoded by WP_016147658.1.
- Phosphate + Uridine <=> Alpha-D-Ribose 1-phosphate + Uracil in the cytosol. Pyrimidine-nucleoside phosphorylase (uracil) (EC 2.4.2.3), encoded by WP_016146681.1.
- 5,6-dihydrouracil + NAD+ <=> H+ + NADH + Uracil in the cytosol. Dihydrouracil dehydrogenase (NAD) (EC 1.3.1.1), no gene assigned.
- 5-Phospho-alpha-D-ribose 1-diphosphate + Uracil => Diphosphate + UMP in the cytosol. Uracil phosphoribosyltransferase (EC 2.4.2.9), encoded by pyrR [WP_016148183_1] or upp [WP_016149024_1].
- H2O + UMP => Phosphate + Uridine in the cytosol. 5'-nucleotidase (UMP) (EC 3.1.3.5), encoded by WP_016146878.1.
- ATP + Uridine => ADP + H+ + UMP in the cytosol. Uridine kinase  ATPUridine (EC 2.7.1.48), encoded by B5F17_RS01280 [WP_016148143_1].
- ATP + UMP <=> ADP + UDP in the cytosol. UMP kinase (EC 2.7.4.4), encoded by WP_016146275.1 or pyrH [WP_016147105_1].
- GTP + Uridine => GDP + H+ + UMP in the cytosol. Uridine kinase (GTP:Uridine) (EC 2.7.1.48), encoded by B5F17_RS01280 [WP_016148143_1].
- AMP + ATP <=> 2 ADP in the cytosol. Adenylate kinase (EC 2.7.4.3), encoded by WP_016148772.1.
- AMP + GTP <=> ADP + GDP in the cytosol. Adentylate kinase (GTP) (EC 2.7.4.4), encoded by WP_016148772.1.
- ATP => CAMP + Diphosphate in the cytosol. Adenylate cyclase (EC 4.6.1.1), encoded by WP_016148646.1.
- CAMP + H2O => AMP + H+ in the cytosol. 3',5'-cyclic-nucleotide phosphodiesterase (EC 3.1.4.53), encoded by WP_016149273.1.
- Adenosine + ATP => ADP + AMP + H+ in the cytosol. Adenosine kinase (EC 2.7.1.74), encoded by WP_016148772.1.
- 2 ATP + H+ => P1,P4-Bis(5'-adenosyl) tetraphosphate + Diphosphate in the cytosol. Ap4A synthetase (EC 2.7.7), encoded by WP_016148307.1.
- P1,P4-Bis(5'-adenosyl) tetraphosphate + H2O => 2 ADP + 2 H+ in the cytosol. Ap4A hydrolase (EC 3.6.1.41), no gene assigned.
- ATP + H+ + H2O => ITP + Ammonium in the cytosol. ATP amine hydrolysis (spontaneous) (EC 3.5.4.18), spontaneous (no gene).
- AMP + ITP <=> ADP + IDP in the cytosol. Adentylate kinase (ITP), encoded by WP_016148772.1.
- H2O + ITP => H+ + IDP + Phosphate in the cytosol. Nucleoside-triphosphatase (ITP) (EC 3.6.1.5), encoded by WP_040332648.1.
- H2O + ITP => H+ + IMP + Diphosphate in the cytosol. Nucleoside triphosphate pyrophosphorylase (itp) (EC 3.6.1.8), encoded by WP_016148140.1 or WP_016148296.1.
- Cytosine + H+ + H2O => Ammonium + Uracil in the cytosol. Cytosine deaminase (EC 3.5.4.1), encoded by WP_016147568.1.
- Cytidine + GTP => CMP + GDP + H+ in the cytosol. Cytidine kinase (GTP) (EC 2.7.1.48), encoded by B5F17_RS01280 [WP_016148143_1].
- ATP + CMP <=> ADP + CDP in the cytosol. Cytidylate kinase (CMP) (EC 2.7.4.25), encoded by WP_016146275.1.
- ATP + CDP <=> ADP + CTP in the cytosol. Nucleoside-diphosphate kinase (ATP:CDP) (EC 2.7.4.6), encoded by ndk [WP_016147773_1] or WP_016148772.1.
- CTP + H2O => CDP + H+ + Phosphate in the cytosol. Nucleoside-triphosphatase (CTP) (EC 3.6.1.5), encoded by WP_040332648.1.
- CTP + H2O => CMP + H+ + Diphosphate in the cytosol. Nucleoside triphosphate pyrophosphorylase (ctp) (EC 3.6.1.8), encoded by WP_016148140.1 or WP_016148565.1.
- CTP + Reduced thioredoxin => DCTP + H2O + Oxidized thioredoxin in the cytosol. Ribonucleoside triphosphate reductase  CTP (EC 1.17.4.2), encoded by WP_016149009.1.
- DCTP + H+ + H2O => DUTP + Ammonium in the cytosol. DCTP deaminase (EC 3.5.4.13), encoded by dcd [WP_016148536_1].
- DUTP + H2O => DUMP + H+ + Diphosphate in the cytosol. DUTP diphosphatase (EC 3.6.1.23), encoded by B5F17_RS04585 [WP_016146563_1].
- DUMP + H2O => Deoxyuridine + Phosphate in the cytosol. 5'-nucleotidase (dUMP) (EC 3.1.3.89), encoded by WP_016146878.1.
- DUMP + 5,10-Methylenetetrahydrofolate => 7,8-Dihydrofolate + DTMP in the cytosol. Thymidylate synthase (EC 2.1.1.45), encoded by WP_016146616.1.
- ATP + DTMP <=> ADP + DTDP in the cytosol. DTMP kinase (EC 2.7.4.9), encoded by WP_016147157.1.
- ATP + DTDP <=> ADP + DTTP in the cytosol. Nucleoside-diphosphate kinase (ATP:dTDP) (EC 2.7.4.6), encoded by ndk [WP_016147773_1] or WP_016148772.1.
- DTTP + H2O => DTMP + H+ + Diphosphate in the cytosol. Nucleoside triphosphate pyrophosphorylase (dttp) (EC 3.6.1.19), encoded by WP_016148140.1.
- DTMP + H2O => Phosphate + Thymidine in the cytosol. 5'-nucleotidase (dTMP) (EC 3.1.3.89), encoded by WP_016146878.1.
- ATP + Thymidine => ADP + DTMP + H+ in the cytosol. Thymidine kinase (ATP:thymidine) (EC 2.7.1.21), encoded by WP_016147157.1.
- ATP + DUMP <=> ADP + DUDP in the cytosol. Uridylate kinase (dUMP) (EC 2.7.4.9), encoded by WP_016146275.1 or pyrH [WP_016147105_1] or WP_016147157.1.
- ATP + DUDP <=> ADP + DUTP in the cytosol. Nucleoside-diphosphate kinase (ATP:dUDP) (EC 2.7.4.6), encoded by ndk [WP_016147773_1] or WP_016148772.1.
- ATP + DCDP <=> ADP + DCTP in the cytosol. Nucleoside-diphosphate kinase (ATP:dCDP) (EC 2.7.4.6), encoded by ndk [WP_016147773_1] or WP_016148772.1.
- DCTP + H2O => DCMP + H+ + Diphosphate in the cytosol. Nucleoside triphosphate pyrophosphorylase (dctp) (EC 3.6.1.65), encoded by WP_016148140.1 or WP_016148565.1.
- ATP + DCMP <=> ADP + DCDP in the cytosol. Cytidylate kinase (dCMP) (EC 2.7.4.25), encoded by WP_016146275.1.
- Deoxyadenosine + H+ + H2O => Deoxyinosine + Ammonium in the cytosol. Deoxyadenosine deaminase (EC 3.5.4.4), encoded by WP_016148446.1.
- 2 GTP => 2 Diphosphate + Cyclic diguanosine monophosphate in the cytosol. Diguanylate cyclase, encoded by WP_016146380.1 or WP_016146970.1 or WP_016147270.1 or WP_016147351.1 or WP_016149273.1 or WP_016149275.1 or WP_078689159.1 or WP_078689218.1.
- GTP + 2 H2O => GMP + 2 H+ + 2 Phosphate in the cytosol. GTP diphosphohydrolase (EC 3.6.1.5), encoded by WP_016147876.1.
- GTP + H+ + H2O => Ammonium + XTP in the cytosol. GTP amine hydrolysis (spontaneous), spontaneous (no gene).
- H2O + XTP => H+ + Diphosphate + Xanthosine 5'-phosphate in the cytosol. Nucleoside triphosphate pyrophosphorylase (xtp) (EC 3.6.1.66), encoded by WP_016148296.1.
- H2O + 5-Phosphoguanylyl(3->5)guanosine => 2 GMP + H+ in the cytosol. Linear diguanylate phosphodiesterase, no gene assigned.
- ATP + GDP <=> ADP + GTP in the cytosol. Nucleoside-diphosphate kinase (ATP:GDP) (EC 2.7.4.6), encoded by ndk [WP_016147773_1] or WP_016148772.1.
- ATP + UDP <=> ADP + UTP in the cytosol. Nucleoside-diphosphate kinase (ATP:UDP) (EC 2.7.4.6), encoded by ndk [WP_016147773_1] or WP_016148772.1.
- H2O + UTP => H+ + Diphosphate + UMP in the cytosol. Nucleoside triphosphate pyrophosphorylase (utp) (EC 3.6.1.8), encoded by WP_016148140.1.
- Reduced thioredoxin + UTP => DUTP + H2O + Oxidized thioredoxin in the cytosol. Ribonucleoside triphosphate reductase  UTP (EC 1.17.4.2), encoded by WP_016149009.1.
- ATP + H+ + Nicotinate D-ribonucleotide <=> Deamino-NAD+ + Diphosphate in the cytosol. Nicotinate-nucleotide adenylyltransferase (EC 2.7.7.18), encoded by WP_016148294.1.
- GTP + H2O => GDP + H+ + Phosphate in the cytosol. Nucleoside-triphosphatase (GTP) (EC 3.6.5.6), encoded by WP_040332648.1.
- GTP + H2O => GMP + H+ + Diphosphate in the cytosol. Nucleoside triphosphate pyrophosphorylase (gtp) (EC 3.6.1.8), encoded by WP_016148140.1.
- ATP + H2O => AMP + H+ + Diphosphate in the cytosol. Nucleoside triphosphate pyrophosphorylase (atp) (EC 3.6.1.8), encoded by WP_016148140.1.
- ATP + Reduced thioredoxin => DATP + H2O + Oxidized thioredoxin in the cytosol. Ribonucleoside triphosphate reductase  ATP (EC 1.17.4.2), encoded by WP_016149009.1.
- DATP + H+ + H2O => DITP + Ammonium in the cytosol. DATP amine hydrolysis (spontaneous), spontaneous (no gene).
- DITP + H2O => DIMP + H+ + Diphosphate in the cytosol. Nucleoside triphosphate pyrophosphorylase (ditp) (EC 3.6.1.66), encoded by WP_016148140.1 or WP_016148296.1.
- DIMP + H2O => Deoxyinosine + Phosphate in the cytosol. 5'-nucleotidase (dIMP), no gene assigned.
- ATP + DADP <=> ADP + DATP in the cytosol. Nucleoside-diphosphate kinase (ATP:dADP) (EC 2.7.4.6), encoded by ndk [WP_016147773_1] or WP_016148772.1.
- DATP + H2O => DAMP + H+ + Diphosphate in the cytosol. Nucleoside triphosphate pyrophosphorylase (datp) (EC 3.6.1.19), encoded by WP_016148140.1.
- ATP + DAMP <=> ADP + DADP in the cytosol. Deoxyadenylate kinase (EC 2.7.4.3), encoded by WP_016148375.1 or WP_016148772.1.
- GTP + Reduced thioredoxin => DGTP + H2O + Oxidized thioredoxin in the cytosol. Ribonucleoside triphosphate reductase  GTP (EC 1.17.4.2), encoded by WP_016149009.1.
- ATP + DGDP <=> ADP + DGTP in the cytosol. Nucleoside-diphosphate kinase (ATP:dGDP) (EC 2.7.4.6), encoded by ndk [WP_016147773_1] or WP_016148772.1.
- DGTP + H2O => DGMP + H+ + Diphosphate in the cytosol. Nucleoside triphosphate pyrophosphorylase (dgtp) (EC 3.6.1.19), encoded by WP_016148140.1.
- ATP + DGMP <=> ADP + DGDP in the cytosol. Deoxyguanylate kinase (dGMP:ATP) (EC 2.7.4.8), encoded by WP_016147825.1 or gmk [WP_040332466_1].
- DGTP + H2O => Deoxyguanosine + Inorganic triphosphate in the cytosol. Nucleoside triphosphate tripolyhydrolase (EC 3.1.5.1), encoded by WP_016147975.1.